modelPtHT (jdtibochab/sensitivityAnalysis): Amino acid metabolism: Glycine, Serine and Threonine metabolism
Organism: Phaeodactylum tricornutum CCAP 1055/1
23 reactions and 30 genes.

- H+ + NADPH + 4-Phospho-L-aspartate => Phosphate + NADP+ + L-Aspartate 4-semialdehyde in the chloroplast. Aspartate-semialdehyde dehydrogenase (EC 1.2.1.11), encoded by PHATRDRAFT_10757.
- L-Glutamate + Glyoxylate => 2-Oxoglutarate + Glycine in the mitochondrion. Glycine transaminase (EC 2.6.1.4, 2.6.1.44), encoded by Phatr3_EG02361.
- L-Glutamate + 3-Phosphohydroxypyruvate <=> 2-Oxoglutarate + O-Phospho-L-serine in the mitochondrion. Phosphoserine aminotransferase (EC 2.6.1.52), encoded by PSAT.
- H2O + O-Phospho-L-serine => Phosphate + L-Serine in the mitochondrion. Phosphoserine phosphatase (EC 3.1.3.3), encoded by PSP.
- L-Serine <=> Ammonium + Pyruvate in the mitochondrion. L-serine deaminase, encoded by TDH or PHATRDRAFT_19518.
- 5,6,7,8-Tetrahydrofolate + L-Serine <=> H2O + Glycine + 5,10-Methylenetetrahydrofolate in the mitochondrion. Glycine hydroxymethyltransferase  reversible  mitochondrial (EC 2.1.2.1), encoded by SHMT2.
- Glycine + Acetaldehyde <=> L-Threonine in the mitochondrion. Threonine aldolase (EC 4.1.2.48, 4.1.2.5), encoded by PHATRDRAFT_49372.
- NAD+ + 5,6,7,8-Tetrahydrofolate + Glycine <=> NADH + Ammonium + CO2 + 5,10-Methylenetetrahydrofolate in the mitochondrion. Glycine cleavage system  mitochondrial (EC 1.4.4.2, 1.8.1.4, 2.1.2.10), encoded by PHATRDRAFT_draft521 and GDCP and DLDH and GDCH.
- 5,6,7,8-Tetrahydrofolate + L-Serine <=> H2O + Glycine + 5,10-Methylenetetrahydrofolate in the cytosol. Glycine hydroxymethyltransferase, reversible (EC 2.1.2.1), encoded by PHATRDRAFT_8717 or PHATRDRAFT_18665.
- L-Threonine <=> Glycine + Acetaldehyde in the cytosol. Threonine aldolase (EC 4.1.2.48, 4.1.2.5), encoded by PHATRDRAFT_50097.
- L-Serine => Ammonium + Pyruvate in the cytosol. L-serine deaminase (EC 4.3.1.15, 4.3.1.17, 4.3.1.19), encoded by PHATRDRAFT_draft877 or PHATRDRAFT_13987.
- NAD+ + 3-Phospho-D-glycerate <=> H+ + NADH + 3-Phosphohydroxypyruvate in the mitochondrion. 3 phosphoglycerate oxidoreducatase; NAD dependent, encoded by PHATRDRAFT_45592 or PHATRDRAFT_27166.
- ATP + L-Aspartate => ADP + 4-Phospho-L-aspartate in the cytosol. Aspartate kinase (EC 2.7.2.4), encoded by PHATRDRAFT_22113.
- H+ + NADH + L-Aspartate 4-semialdehyde <=> NAD+ + L-Homoserine in the mitochondrion. Homoserine dehydrogenase (EC 1.1.1.3), encoded by PHATRDRAFT_48694.
- ATP + L-Homoserine => H+ + ADP + O-Phospho-L-homoserine in the chloroplast. Homoserine kinase (EC 2.7.1.39), encoded by PHATRDRAFT_46461.
- H2O + O-Phospho-L-homoserine => Phosphate + L-Threonine in the chloroplast. Threonine synthase (EC 4.2.3.1), encoded by PHATRDRAFT_35594.
- H2O + O-Phospho-L-homoserine => Phosphate + L-Threonine in the cytosol. Threonine synthase (EC 4.2.3.1), encoded by PHATRDRAFT_49056.
- L-Threonine => Ammonium + 2-Oxobutanoate in the cytosol. L-threonine deaminase (EC 4.3.1.19), encoded by TDH.
- NAD+ + Choline => H+ + NADH + Betaine aldehyde in the cytosol. Choline dehydrogenase (EC 1.1.1, 1.1.1.1), encoded by PHATRDRAFT_1341 or PHATRDRAFT_43604.
- H2O + NAD+ + Betaine aldehyde => 2 H+ + NADH + Glycine betaine in the cytosol. Betaine-aldehyde dehydrogenase (EC 1.2.1.8), encoded by SSDH.
- L-Homocysteine + Glycine betaine => L-Methionine + N,N-Dimethylglycine in the cytosol. Betaine-homocysteine S-methyltransferase (EC 2.1.1.5), encoded by PHATRDRAFT_48307 or PHATRDRAFT_39914.
- H2O + FAD + N,N-Dimethylglycine <=> FADH2 + Formaldehyde + Sarcosine in the mitochondrion. Dimethylglycine dehydrogenase, mitochondrial, encoded by GDCT_1.
- 5,6,7,8-Tetrahydrofolate + FAD + Sarcosine => Glycine + FADH2 + 5,10-Methylenetetrahydrofolate in the mitochondrion. Sarcosine dehydrogenase (m), encoded by GDCT_1.